One subsystem of Faecalibacterium_prausnitzii_A2-165_SEED_model (Waschina/gapseqEval), a genome-scale metabolic model of Faecalibacterium prausnitzii: 3 reactions and 1 gene.
The model file names no subsystems; reactions are grouped by the subsystem or pathway that their identifiers have in BiGG, VMH, KEGG or MetaCyc, so a group may be only a fragment of its pathway.

1. ammonia NAD plus oxidoreductase, EC 1.7.1.10, 1.7.99.1
   H2O + NAD + NH3 <=> NADH + 2 H+ + Hydroxylamine  (cytosol_0)
   Genes: fig|411483.3.peg.1943

2. ammonia:ferricytochrome-c oxidoreductase, EC 1.7.2.2
   NH3 + 6 Cytochrome c3+ + 2 H2O => 8 H+ + 6 Cytochrome c2+ + Nitrite  (cytosol_0)
   Genes: unknown gene

3. Ammonia:ferredoxin oxidoreductase, EC 1.7.7.1
   Nitrite + 6 Reducedferredoxin + 8 H+ => 2 H2O + 6 Oxidizedferredoxin + NH3  (cytosol_0)
   Genes: unknown gene

Subsystem: Nitrogen metabolism